DNA replication - Bordetella pertussis Tohama I
KEGG pathway bpe03030
Organism: Bordetella pertussis Tohama I (Prokaryotes > Bacteria > Betaproteobacteria > Bordetella)
The steps and any description are KEGG's general ones. This genome's genes are matched to them by orthology.
Class: Genetic Information Processing > Replication and repair

A complex network of interacting proteins and enzymes is required for DNA replication. Generally, DNA replication follows a multistep enzymatic pathway. At the DNA replication fork, a DNA helicase (DnaB or MCM complex) precedes the DNA synthetic machinery and unwinds the duplex parental DNA in cooperation with the SSB or RPA. On the leading strand, replication occurs continuously in a 5 to 3 direction, whereas on the lagging strand, DNA replication occurs discontinuously by synthesis and joining of short Okazaki fragments. In prokaryotes, the leading strand replication apparatus consists of a DNA polymerase (pol III core), a sliding clamp (beta), and a clamp loader (gamma delta complex). The DNA primase (DnaG) is needed to form RNA primers. Normally, during replication of the lagging-strand DNA template, an RNA primer is removed either by an RNase H or by the 5 to 3 exonuclease activity of DNA pol I, and the DNA ligase joins the Okazaki fragments. In eukaryotes, three DNA polymerases (alpha, delta, and epsilon) have been identified. DNA primase forms a permanent complex with DNA polymerase alpha. PCNA and RFC function as a clamp and a clamp loader. FEN 1 and RNase H1 remove the RNA from the Okazaki fragments and DNA ligase I joins the DNA.

## Genes
  dnaQ (BP0406): DNA polymerase III, epsilon chain [K02342; EC 2.7.7.7]
  BP2022: putative exonuclease [K02342; EC 2.7.7.7]
  dnaE (BP2332): DNA polymerase III alpha subunit [K02337; EC 2.7.7.7]
  dnaX (BP1549): DNA polymerase III subunit Tau [K02343; EC 2.7.7.7]
  holB (BP1848): DNA polymerase III, delta' subunit [K02341; EC 2.7.7.7]
  holA (BP2042): putative DNA polymerase III, delta subunit [K02340; EC 2.7.7.7]
  BP2422: conserved hypothetical protein [K02339; EC 2.7.7.7]
  dnaN (BP0490): DNA polymerase iii, beta chain [K02338; EC 2.7.7.7]
  dnaB (BP2791): DNA helicase [K02314; EC 5.6.2.3]
  dnaG (BP2185): DNA primase [K02316; EC 2.7.7.101]
  ssb (BP3662): single-strand binding protein [K03111]
  rnhA (BP3211): ribonuclease HI [K03469; EC 3.1.26.4]
  rnhB (BP1433): ribonuclease HII [K03470; EC 3.1.26.4]
  polA (BP1254): DNA polymerase I [K02335; EC 2.7.7.7]
  ligA (BP3560): DNA ligase [K01972; EC 6.5.1.2]
